One subsystem of Lactobacillus plantarum strain RI-511 (Tjmoutinho/Lactobacillus), a genome-scale metabolic model of Lactiplantibacillus plantarum: 8 reactions and 13 genes.
The model file names no subsystems; reactions are grouped by the subsystem or pathway that their identifiers have in BiGG, VMH, KEGG or MetaCyc, so a group may be only a fragment of its pathway.

1. ATP:alpha-D-glucose-1-phosphate adenylyltransferase, EC 2.7.7.27
   ATP + Glucose-1-phosphate ⇌ PPi + ADPglucose  (cytosol)
   Genes: 1590_._374_._peg_._1894 and 1590_._374_._peg_._1895

2. alpha,alpha-Trehalose:orthophosphate beta-D-glucosyltransferase, EC 2.4.1.64
   Phosphate + TRHL ⇌ D-Glucose + beta-D-Glucose 1-phosphate  (cytosol)
   Genes: 1590_._374_._peg_._2065 or 1590_._374_._peg_._267

3. Maltose:phosphate 1-beta-D-glucosyltransferase, EC 2.4.1.8
   Phosphate + Maltose ⇌ D-Glucose + beta-D-Glucose 1-phosphate  (cytosol)
   Genes: 1590_._374_._peg_._2065 or 1590_._374_._peg_._267

4. alpha,alpha-Trehalose-6-phosphate phosphoglucohydrolase, EC 3.2.1.122, 3.2.1.93
   H2O + Trehalose 6-phosphate ⇌ D-Glucose + D-glucose-6-phosphate  (cytosol)
   Genes: 1590_._374_._peg_._2622 or 1590_._374_._peg_._893

5. Maltodextrin glucosidase (maltotriose), EC 2.4.1.8, 3.2.1.20
   H2O + Amylotriose ⇌ D-Glucose + Maltose  (cytosol)
   Genes: 1590_._374_._peg_._260 or 1590_._374_._peg_._275 or 1590_._374_._peg_._68

6. maltose glucohydrolase, EC 3.2.1.20
   H2O + Maltose → 2 D-Glucose  (cytosol)
   Genes: (1590_._374_._peg_._260 or 1590_._374_._peg_._275 or 1590_._374_._peg_._68) or 1590_._374_._peg_._1843

7. beta-D-Glucose 1-phosphate 1,6-phosphomutase, EC 5.4.2.6
   beta-D-Glucose 1-phosphate ⇌ beta-D-Glucose 6-phosphate  (cytosol)
   Genes: (1590_._374_._peg_._1888 or 1590_._374_._peg_._2239) or (1590_._374_._peg_._1888 or 1590_._374_._peg_._2239)

8. 3-phospho-D-glyceroyl-phosphate:alpha-D-glucose-1-phosphate 6-phosphotransferase, EC 2.7.1.106
   H+ + Glucose-1-phosphate + 1,3-Bisphospho-D-glycerate ⇌ 3-Phosphoglycerate + alpha-D-glucose-1,6-biphosphate  (cytosol)
   Genes: 1590_._374_._peg_._2315

Subsystem: Starch and sucrose metabolism